One subsystem of AGORA2 Treponema denticola ASLM, a genome-scale metabolic model of Treponema denticola ASLM, version 2.01: 12 reactions and 6 genes.

reaction | equation | compartment | EC | gene rule | PMID
Meso-diaminopimelate D-dehydrogenase | meso-2,6-Diaminoheptanedioate + H2O + NADP+ <-> H+ + L-2-Amino-6-oxopimelate + NADPH + Ammonium | cytosol | 1.4.1.16 | - | -
dihydrofolate synthase | ATP + Dihydropteroate + L-glutamate -> ADP + 7,8-Dihydrofolate + H+ + phosphate | cytosol | 6.3.2.12 | HMPREF9729_RS09540 and HMPREF9729_RS09540 | -
Formiminotetrahydrofolate Cyclodeaminase (Ec 4.3.1.4) | 5-Formiminotetrahydrofolate + 2 H+ <-> 5,10-Methenyltetrahydrofolate + Ammonium | cytosol | 3.2.1.18 | HMPREF9729_RS04555 | -
Methenyltetrahydrofolate Cyclohydrolase | H2O + 5,10-Methenyltetrahydrofolate <-> 10-Formyltetrahydrofolate + H+ | cytosol | 3.5.4.9 | HMPREF9729_RS04420 or (HMPREF9729_RS04390 and HMPREF9729_RS04390) | -
Folylpolyglutamate Synthetase (10Fthf) | 10-Formyltetrahydrofolate + ATP + 4 L-glutamate -> 10-formyltetrahydrofolate-[Glu](5) + ADP + 3 H2O + H+ + phosphate | cytosol | 6.3.2.17 | HMPREF9729_RS09540 and HMPREF9729_RS09540 | -
Methylenetetrahydrofolate Dehydrogenase (NADP) | 5,10-Methylenetetrahydrofolate + NADP+ <-> 5,10-Methenyltetrahydrofolate + NADPH | cytosol | 1.5.1.5 | HMPREF9729_RS04390 and HMPREF9729_RS04390 | -
5-Formethyltetrahydrofolate Cyclo-Ligase | 5-formyltetrahydrofolate(2-) + ATP -> ADP + 5,10-Methenyltetrahydrofolate + phosphate | cytosol | 6.3.3.2 | HMPREF9729_RS09120 | -
Glutamate formiminotransferase (EC 2.1.2.5) @ Glutamate formyltransferase | 5-Formiminotetrahydrofolate + L-glutamate <-> N-Formimidoyl-L-glutamate + H+ + 5,6,7,8-Tetrahydrofolate | cytosol | 2.1.2.5 | HMPREF9729_RS05985 | -
tetrahydrofolate NAD oxidoreductase | 2 NAD+ + 5,6,7,8-Tetrahydrofolate <-> Folate + H+ + 2 NADH | cytosol | 1.5.1.3 | - | -
TetrahydrofolateL-glutamate gamma-ligase (ADP-forming) | ATP + L-glutamate + 5,6,7,8-Tetrahydrofolate -> ADP + H+ + phosphate + Tetrahydrofolyl-[Glu](2) | cytosol | 6.3.2.17 | HMPREF9729_RS09540 and HMPREF9729_RS09540 | -
Formate-Tetrahydrofolate Ligase | ATP + Formate + 5,6,7,8-Tetrahydrofolate -> 10-Formyltetrahydrofolate + ADP + phosphate | cytosol | 6.3.2.17 | HMPREF9729_RS04420 | -
methylenetetrahydrofolate reductase NADPH2 | 5-Methyltetrahydrofolate + NADP+ <-> 2 H+ + 5,10-Methylenetetrahydrofolate + NADPH | cytosol | 1.5.1.20 | - | -

Genes: HMPREF9729_RS09540, HMPREF9729_RS04555, HMPREF9729_RS09120, HMPREF9729_RS04420, HMPREF9729_RS05985, HMPREF9729_RS04390

Subsystem: Folate metabolism